Tryptophan metabolism in Streptococcus equi subsp. equi (strain 4047)
Subsystem of Path2Models BMID000000140215, a genome-scale metabolic model of Streptococcus equi subsp. equi (strain 4047). It holds 2 reactions and 3 genes.
The model assigns no subsystems; reactions are grouped by the KEGG pathway of their KEGG reaction, so a group may be only a fragment of its pathway. Arrows are two-way because the pipeline did not curate directions.

1. Acetyl-CoA:acetyl-CoA C-acetyltransferase, EC 2.3.1.16, 2.3.1.9
   CoA + acetoacetyl-CoA(4-) <=> 2 acetyl-CoA(4-)  (intracellular)
   Genes: SEQ_1580 or SEQ_1627

2. Indole-3-acetamide amidohydrolase, EC 3.5.1.4
   H2O + indole-3-acetamide <=> NH4(+) + indole-3-acetate  (intracellular)
   Genes: SEQ_1347